Path2Models BMID000000142268: One carbon pool by folate
Organism: Thermogladius cellulolyticus (strain 1633)
7 reactions and 5 genes.
The model assigns no subsystems; reactions are grouped by the KEGG pathway of their KEGG reaction, so a group may be only a fragment of its pathway. Arrows are two-way because the pipeline did not curate directions.

1. 5,10-methylenetetrahydrofolate,NADPH:dUMP C-methyltransferase, EC 2.1.1.148
   H(+) + (6R)-5,10-methylenetetrahydrofolate + dUMP + NADPH <-> dTMP + NADP(+) + (6S)-5,6,7,8-tetrahydrofolate  (intracellular)
   Genes: thyX
   KEGG R06613

2. 5,10-Methylenetetrahydrofolate:glycine hydroxymethyltransferase, EC 2.1.2.1
   (6R)-5,10-methylenetetrahydrofolate + H2O + glycine <-> L-serine + (6S)-5,6,7,8-tetrahydrofolate  (intracellular)
   Genes: glyA or gcvT
   KEGG R00945

3. S-aminomethyldihydrolipoylprotein:(6S)-tetrahydrofolate aminomethyltransferase (ammonia-forming), EC 2.1.2.10
   NH4(+) + dihydrolipoylprotein + (6R)-5,10-methylenetetrahydrofolate <-> (6S)-5,6,7,8-tetrahydrofolate + S(8)-aminomethyldihydrolipoylprotein  (intracellular)
   Genes: gcvT or glyA
   KEGG R04125

4. 5-Methyltetrahydrofolate:L-homocysteine S-methyltransferase, EC 2.1.1.13, 2.1.1.14
   L-methionine zwitterion + (6S)-5,6,7,8-tetrahydrofolate <-> homocysteine zwitterion + 5-methyltetrahydrofolate(2-)  (intracellular)
   Genes: TCELL_RS03630
   KEGG R00946

5. 5,10-Methylenetetrahydrofolate:D-alanine 2-hydroxymethyltransferase, EC 2.1.2.7
   D-alanine zwitterion + (6R)-5,10-methylenetetrahydrofolate + H2O <-> 2-methylserine zwitterion + (6S)-5,6,7,8-tetrahydrofolate  (intracellular)
   Genes: glyA or gcvT
   KEGG R01225

6. 5-Formyltetrahydrofolate cyclo-ligase (ADP-forming), EC 6.3.3.2
   H(+) + ATP + 5-Formyltetrahydrofolate <-> H(+) + (6R)-5,10-methenyltetrahydrofolate + ADP + phosphate  (intracellular)
   Genes: TCELL_RS04745
   KEGG R02301

7. S-Aminomethyldihydrolipoylprotein:(6S)-tetrahydrofolate aminomethyltransferase (ammonia-forming), EC 2.1.2.10
   H2O + (6R)-5,10-methenyltetrahydrofolate <-> H(+) + 5-Formyltetrahydrofolate  (intracellular)
   Genes: gcvT
   KEGG R02300